Serinicoccus-marinus (paromita98/RECONSTRUCTION-OF-GENOME-SCALE-METABOLIC-MODEL): succinate to plastoquinol oxidase
Organism: Serinicoccus marinus
6 reactions and 1 gene.

reaction | equation | compartment | EC | gene rule | PMID
rxn08527_c0: fumarate reductase | Fumarate + Menaquinol 8 -> Succinate + Menaquinone 8 | cytosol | 1.3.5.1 | NZ_CP043808_1_520399_521127 | -
rxn09272_c0: fumarate reductase complex (i.e. FRD, involved in anaerobic respiration, repressed in aerobic respiration) | Succinate + Ubiquinone-8 -> Fumarate + Ubiquinol-8 | cytosol | 1.3.5.1 | - | -
rxn08528_c0: fumarate reductase | Fumarate + 2-Demethylmenaquinol 8 -> Succinate + 2-Demethylmenaquinone 8 | cytosol | 1.3.5.1 | NZ_CP043808_1_520399_521127 | -
rxn09417_c0: Succinic dehydrogenase | Succinate + Ubiquinone-6 -> Fumarate + Ubiquinol-6 | cytosol | 1.3.5.1 | - | -
rxn13706_c0: succinate dehydrogenase (menaquinol 7:0 proton) | Fumarate [cytosol] + mql7 [extracellular space] <-> Succinate [cytosol] + Menaquinone 7 [extracellular space] | several | 1.3.5.1 | NZ_CP043808_1_520399_521127 | -
rxn13707_c0: succinate dehydrogenase (methylmenaquinol 7: 0proton) | Fumarate [cytosol] + methymenaquinol 7 [extracellular space] -> Succinate [cytosol] + methylmenaquinone 7 [extracellular space] | several | 1.3.5.1 | NZ_CP043808_1_520399_521127 | -